E. coli iJR904 (bioasp/meneco-pp): Glutamate metabolism
Organism: an organism or community that the file does not name
3 reactions.
The model file names no subsystems; reactions are grouped by the subsystem or pathway that their identifiers have in BiGG, VMH, KEGG or MetaCyc, so a group may be only a fragment of its pathway.

reaction | equation | compartment | EC | gene rule | PMID
GLUDC: Glutamate Decarboxylase | glu-L + H+ => CO2 + 4-Aminobutanoate | cytosol | 4.1.1.15 | - | -
GLUDy: Glutamate dehydrogenase (NADP) | glu-L + H2O + NADP+ <=> H+ + 2-Oxoglutarate + NADPH + Ammonium | cytosol | 1.4.1.13, 1.4.1.3, 1.4.1.4 | - | -
GLUSy: Glutamate synthase (NADPH) | 2-Oxoglutarate + gln-L + H+ + NADPH => NADP+ + 2 glu-L | cytosol | 1.4.1.13 | - | -